A_muciniphila_BAA835 (cumbof/muODE): 6-hydroxymethyl-dihydropterin diphosphate biosynthesis I
Organism: an organism or community that the file does not name
6 reactions and 1 gene.

reaction | equation | compartment | EC | gene rule | PMID
GTP 7,8-8,9-dihydrolase | H2O + GTP → 2 H+ + Formate + 7,8-Dihydroneopterin 3'-triphosphate | cytosol | 3.5.4.16 | NC_010655_1_95 | -
formamidopyrimidine nucleoside triphosphate amidohydrolase | H2O + Formamidopyrimidine nucleoside triphosphate ⇌ H+ + Formate + 2,5-Diaminopyrimidine nucleoside triphosphate | cytosol | 3.5.4.16 | NC_010655_1_95 | -
2,5-Diaminopyrimidine nucleoside triphosphate mutase | 2,5-Diaminopyrimidine nucleoside triphosphate ⇌ 2,5-Diamino-6-(5'-triphosphoryl-3',4'-trihydroxy-2'-oxopentyl)- amino-4-oxopyrimidine | cytosol | 3.5.4.16 | NC_010655_1_95 | -
2-Amino-4-hydroxy-6-(erythro-1,2,3-trihydroxypropyl) dihydropteridine triphosphate hydrolase | 2,5-Diamino-6-(5'-triphosphoryl-3',4'-trihydroxy-2'-oxopentyl)- amino-4-oxopyrimidine → H2O + 7,8-Dihydroneopterin 3'-triphosphate | cytosol | 3.5.4.16 | NC_010655_1_95 | -
GTP 8,9-hydrolase | H2O + GTP → H+ + Formamidopyrimidine nucleoside triphosphate | cytosol | 3.5.4.16 | NC_010655_1_95 | -
2-amino-4-hydroxy-6-(D-erythro-1,2,3-trihydroxypropyl)-7,8-dihydropteridine glycolaldehyde-lyase | Dihydroneopterin → Glycolaldehyde + 6-hydroxymethyl dihydropterin | cytosol | 4.1.2.25 | - | -